# Cardiolipin Biosynthesis CL(16:0/i-17:0/23:0/25:0) (SMP0208815)

Organism: Homo sapiens
Category: Metabolite Pathway / Metabolic

## Description
Cardiolipin (CL) is an important component of the inner mitochondrial membrane where it constitutes about 20% of the total lipid composition. It is essential for the optimal function of numerous enzymes that are involved in mitochondrial energy metabolism (Wikipedia). Cardiolipin biosynthesis occurs mainly in the mitochondria, but there also exists an alternative synthesis route for CDP-diacylglycerol that takes place in the endoplasmic reticulum. This second route may supplement this pathway. All membrane-localized enzymes are coloured dark green in the image. First, dihydroxyacetone phosphate (or glycerone phosphate) from glycolysis is used by the cytosolic enzyme glycerol-3-phosphate dehydrogenase [NAD(+)] to synthesize sn-glycerol 3-phosphate. Second, the mitochondrial outer membrane enzyme glycerol-3-phosphate acyltransferase esterifies an acyl-group to the sn-1 position of sn-glycerol 3-phosphate to form 1-acyl-sn-glycerol 3-phosphate (lysophosphatidic acid or LPA). Third, the enzyme 1-acyl-sn-glycerol-3-phosphate acyltransferase converts LPA into phosphatidic acid (PA or 1,2-diacyl-sn-glycerol 3-phosphate) by esterifying an acyl-group to the sn-2 position of the glycerol backbone. PA is then transferred to the inner mitochondrial membrane to continue cardiolipin synthesis. Fourth, magnesium-dependent phosphatidate cytidylyltransferase catalyzes the conversion of PA into CDP-diacylglycerol. Fifth, CDP-diacylglycerol--glycerol-3-phosphate 3-phosphatidyltransferase synthesizes phosphatidylglycerophosphate (PGP). Sixth, phosphatidylglycerophosphatase and protein-tyrosine phosphatase dephosphorylates PGP to form phosphatidylglycerol (PG). Last, cardiolipin synthase catalyzes the synthesis of cardiolipin by transferring a phosphatidyl group from a second CDP-diacylglycerol to PG. It requires a divalent metal cation cofactor.

## References
PMID 16678169, PMID 21173190, PMID 22409430, PMID 18238778, PMID 16460752, PMID 24549054, PMID 7772607, PMID 14702039, PMID 17974005